One subsystem of 242230.3 (emmamglass/ProbioticsAndWomensHealth), a genome-scale metabolic model of Eggerthella sinensis: 10 reactions and 15 genes.
The model file names no subsystems; reactions are grouped by the subsystem or pathway that their identifiers have in BiGG, VMH, KEGG or MetaCyc, so a group may be only a fragment of its pathway.
Identifiers like ele:Elen_2719 are KEGG genes, often of other species, which seem to stand in for this genome's matching genes.

1. Glyoxalase Ii, EC 3.1.2.6
   (R)-S-Lactoylglutathione + H2O <-> GSH + D-Lactate + H+  (cytosol)
   Genes: ele:Elen_2719 or bih:BIP78_0937 or scd:Spica_1159

2. (R)-S-Lactoylglutathione methylglyoxal-lyase (isomerizing), EC 4.4.1.5
   (R)-S-Lactoylglutathione <-> 2-Oxopropanal + GSH  (cytosol)
   Genes: ele:Elen_2217 or cpor:BED41_12395

3. Acylphosphatase, EC 3.6.1.7
   H2O + Acetylphosphate -> Phosphate + Acetate + H+  (cytosol)
   Genes: tna:CTN_1147

4. ATP:acetate adenylyltransferase, EC 6.2.1.1
   Acetate + ATP -> Acetyl adenylate + PPi  (cytosol)
   Genes: rch:RUM_09930 or ele:Elen_1701 or ele:Elen_1708 or ele:Elen_0706

5. Acetyl Adenylate:Coa Acetyltransferase, EC 6.2.1.1
   CoA + Acetyl adenylate <-> AMP + Acetyl-CoA + H+  (cytosol)
   Genes: rch:RUM_09930 or ele:Elen_1701 or ele:Elen_1708 or ele:Elen_0706

6. Pyruvate Formate Lyase, EC 2.3.1.54
   CoA + Pyruvate <-> Acetyl-CoA + Formate  (cytosol)
   Genes: clj:CLJU_c11830

7. Ppdk, EC 2.7.9.1
   ATP + Phosphate + Pyruvate -> PPi + AMP + Phosphoenolpyruvate + 2 H+  (cytosol)
   Genes: ele:Elen_1387

8. NTP:pyruvate O2-phosphotransferase, EC 2.7.1.40
   NTP + Pyruvate <-> NDP + Phosphoenolpyruvate + H+  (cytosol)
   Genes: ele:Elen_1115

9. Phosphoenolpyruvate Carboxylase, EC 4.1.1.31
   H2O + CO2 + Phosphoenolpyruvate <-> Phosphate + Oxaloacetate + H+  (cytosol)
   Genes: ele:Elen_2973

10. Oxaloacetate Carboxy-Lyase (Pyruvate-Forming), EC 1.1.1.38, 1.1.1.40, 4.1.1.112
   Oxaloacetate + H+ -> CO2 + Pyruvate  (cytosol)
   Genes: ele:Elen_2542

Subsystem: Pyruvate metabolism